De Novo Triacylglycerol Biosynthesis TG(20:0/15:0/13:0) (SMP0026278, PW027153)

Organism: Homo sapiens
Category: Metabolic

Summary
A triglyceride (TG, triacylglycerol, TAG, or triacylglyceride) is an ester derived from glycerol and three fatty acids. Triglycerides are the main constituents of body fat in humans and other animals, as well as vegetable fat. They are also present in the blood to enable the bidirectional transference of adipose fat and blood glucose from the liver, and are a major component of human skin oils. (Wikipedia) De novo biosynthesis of triglycerides is also known as the phosphatidic acid pathway, and it is mainly associated with the liver and adipose tissue. All membrane-localized enzymes are coloured dark green in the image. First, dihydroxyacetone phosphate (or glycerone phosphate) from glycolysis is used by the cytosolic enzyme glycerol-3-phosphate dehydrogenase [NAD(+)] to synthesize sn-glycerol 3-phosphate. Second, the mitochondrial outer membrane enzyme glycerol-3-phosphate acyltransferase esterifies an acyl-group to the sn-1 position of sn-glycerol 3-phosphate to form 1-acyl-sn-glycerol 3-phosphate (lysophosphatidic acid or LPA). The next three steps are localized to the endoplasmic reticulum membrane. The enzyme 1-acyl-sn-glycerol-3-phosphate acyltransferase converts LPA into phosphatidic acid (1,2-diacyl-sn-glycerol 3-phosphate) by esterifying an acyl-group to the sn-2 position of the glycerol backbone. Next, magnesium-dependent phosphatidate phosphatase catalyzes the conversion of phosphatidic acid into diacylglycerol. Last, the enzyme diacylglycerol O-acyltransferase synthesizes triacylglycerol from diacylglycerol and a fatty acyl-CoA.

Reactions
1. NADH + Dihydroxyacetone phosphate + Hydrogen Ion => NAD + Glycerol 3-phosphate; enzyme: Glycerol-3-phosphate dehydrogenase [NAD(+)], cytoplasmic (GPD1)
2. Eicosanoyl-CoA + Glycerol 3-phosphate => Coenzyme A + LPA(20:0/0:0); enzyme: Glycerol-3-phosphate acyltransferase 1, mitochondrial (GPAM)
3. LPA(20:0/0:0) + Pentadecanoyl-CoA => Coenzyme A + PA(20:0/15:0); enzyme: 1-acyl-sn-glycerol-3-phosphate acyltransferase alpha (AGPAT1)
4. Water + PA(20:0/15:0) => DG(20:0/15:0/0:0) + Phosphate; enzyme: Phosphatidate phosphatase LPIN1 (LPIN1)
5. Tridecanoyl-CoA + DG(20:0/15:0/0:0) => Coenzyme A + TG(20:0/15:0/13:0); enzyme: Diacylglycerol O-acyltransferase 1 (DGAT1)

Linked pathways
Glycolysis via Dihydroxyacetone phosphate

Proteins
Glycerol-3-phosphate acyltransferase 1, mitochondrial (GPAM, Q9HCL2); Glycerol-3-phosphate dehydrogenase [NAD(+)], cytoplasmic (GPD1, P21695); 1-acyl-sn-glycerol-3-phosphate acyltransferase alpha (AGPAT1, Q99943); Diacylglycerol O-acyltransferase 1 (DGAT1, O75907); Phosphatidate phosphatase LPIN1 (LPIN1, Q14693)

Metabolites
Coenzyme A; DG(20:0/15:0/0:0); Dihydroxyacetone phosphate; Eicosanoyl-CoA; Glycerol 3-phosphate; Hydrogen Ion; LPA(20:0/0:0); NAD; NADH; PA(20:0/15:0); Pentadecanoyl-CoA; Phosphate; TG(20:0/15:0/13:0); Tridecanoyl-CoA; Water

References
PMID 18238778, PMID 21873652, PMID 16214399, PMID 8944226, PMID 24549054, PMID 7772607, PMID 14702039, PMID 17974005